One subsystem of SRR9220302.asm1 (Gibbons-Lab/2021_microbiome_course_data), a genome-scale metabolic model of an organism or community that the file does not name: 5 reactions and 9 genes.
The model file names no subsystems; reactions are grouped by the subsystem or pathway that their identifiers have in BiGG, VMH, KEGG or MetaCyc, so a group may be only a fragment of its pathway.

reaction | equation | compartment | EC | gene rule | PMID
GABA transport via ABC system  periplasm | 4-Aminobutanoate [periplasm] + ATP [cytosol] + H2O [cytosol] -> 4-Aminobutanoate [cytosol] + ADP [cytosol] + H+ [cytosol] + Phosphate [cytosol] | several | - | k141_56_87 | -
L Alaninylglutamate  LalaLglu  transport via ABC system  periplasm | L-alanine-L-glutamate [periplasm] + ATP [cytosol] + H2O [cytosol] -> L-alanine-L-glutamate [cytosol] + ADP [cytosol] + H+ [cytosol] + Phosphate [cytosol] | several | - | (k141_39_65 and k141_7_23 and k141_86_9) or (k141_39_65 and k141_7_23 and k141_86_13 and k141_86_9) | -
Phenylacetaldehyde transport via ABC system  periplasm | ATP [cytosol] + H2O [cytosol] + Phenylacetaldehyde [periplasm] -> ADP [cytosol] + H+ [cytosol] + Phenylacetaldehyde [cytosol] + Phosphate [cytosol] | several | - | k141_34_8 | -
Phenyl ethylamine transport via ABC system  periplasm | ATP [cytosol] + H2O [cytosol] + Phenethylamine [periplasm] -> ADP [cytosol] + H+ [cytosol] + Phenethylamine [cytosol] + Phosphate [cytosol] | several | - | k141_34_8 | -
Urea transport via ABC system (periplasm) | ATP [cytosol] + H2O [cytosol] + Urea [periplasm] -> ADP [cytosol] + H+ [cytosol] + Phosphate [cytosol] + Urea [cytosol] | several | - | k141_26_43 and k141_26_45 and k141_26_46 | -

Genes: k141_56_87, k141_39_65, k141_7_23, k141_86_9, k141_86_13, k141_34_8, k141_26_43, k141_26_45, k141_26_46

Subsystem: Transport, ABC system